AGORA2 Streptococcus agalactiae GB00653: Pentose phosphate pathway
Organism: Streptococcus agalactiae GB00653
18 reactions and 35 genes.

1. Deoxyribokinase, EC 2.7.1.15
   ATP + 2-deoxy-D-ribose -> 2-deoxy-D-ribose 5-phosphate(2-) + ADP + proton  (cytosol)
   Genes: SAG0336_RS116655 or WP_000065857.1

2. 2-Deoxy-D-ribose-5-phosphate acetaldehyde-lyase, EC 4.1.2.4
   2-deoxy-D-ribose 5-phosphate(2-) <-> Acetaldehyde + Glyceraldehyde 3-phosphate  (cytosol)
   Genes: SAG0336_RS118490

3. 2-dehydro-3-deoxy-D-gluconate-6-phosphate, EC 4.1.2.14
   2-Dehydro-3-deoxy-D-gluconate 6-phosphate <-> Glyceraldehyde 3-phosphate + Pyruvate  (cytosol)
   Genes: 1154927.3.1025_1.peg

4. Transaldolase, EC 2.2.1.2
   Glyceraldehyde 3-phosphate + Sedoheptulose 7-phosphate <-> D-Erythrose 4-phosphate + D-Fructose 6-phosphate  (cytosol)
   Genes: 1154927.3.1540_41.peg or 1154927.3.1615_41.peg

5. Sedoheptulose 1,7-bisphosphate D-glyceraldehyde-3-phosphate-lyase, EC 4.1.2.13
   Sedoheptulose 1,7-bisphosphate <-> Dihydroxyacetone phosphate + D-Erythrose 4-phosphate  (cytosol)
   Genes: SAG0336_RS116695

6. Transketolase, EC 2.2.1.1
   D-Erythrose 4-phosphate + D-xylulose 5-phosphate(2-) <-> D-Fructose 6-phosphate + Glyceraldehyde 3-phosphate  (cytosol)
   Genes: 1154927.3.1487_43.peg or 1154927.3.1488_44.peg or 1154927.3.1539_42.peg or 1154927.3.1946_42.peg

7. Transketolase, EC 2.2.1.1
   alpha-D-Ribose 5-phosphate + D-xylulose 5-phosphate(2-) <-> Glyceraldehyde 3-phosphate + Sedoheptulose 7-phosphate  (cytosol)
   Genes: 1154927.3.1487_43.peg or 1154927.3.1488_44.peg or 1154927.3.1539_42.peg or 1154927.3.1946_42.peg

8. ATPSedoheptulose 7-phosphate 1-phosphotransferase, EC 2.7.1.11
   ATP + Sedoheptulose 7-phosphate -> ADP + proton + Sedoheptulose 1,7-bisphosphate  (cytosol)
   Genes: SAG0336_RS117815 or SAG0336_RS114275

9. 2-Deoxy-D-Ribose 1-Phosphate 1, 5-Phosphomutase Ec:5.4.2.7
   2-Deoxy-D-ribose 1-phosphate <-> 2-deoxy-D-ribose 5-phosphate(2-)  (cytosol)
   Genes: SAG0336_RS116920 or WP_000300549.1_B or WP_000300549.1_A or WP_000077187.1_B or SAG0336_RS118485 or WP_000077187.1_A or SAG0336_RS112650 or SAG0336_RS119070

10. ATP:Sedoheptulose 1-Phosphotransferase, EC 2.7.1.3
   Sedoheptulose + ATP <-> Sedoheptulose 1-phosphate + ADP + proton  (cytosol)
   Genes: SAG0336_RS117770

11. Phosphopentomutase, EC 5.4.2.-, 5.4.2.2, 5.4.2.7
   alpha-D-Ribose 1-phosphate <-> alpha-D-Ribose 5-phosphate  (cytosol)
   Genes: SAG0336_RS119070 or WP_000077187.1_A or SAG0336_RS112650 or WP_000300549.1_A or WP_000077187.1_B or SAG0336_RS118485 or WP_000300549.1_B or SAG0336_RS116920

12. Phosphoribosylpyrophosphate Synthetase, EC 2.7.6.1
   ATP + alpha-D-Ribose 5-phosphate <-> AMP + proton + 5-Phospho-alpha-D-ribose 1-diphosphate  (cytosol)
   Genes: SAG0336_RS119875 or SAG0336_RS112200

13. Ribose-5-Phosphate Isomerase, EC 5.3.1.6
   alpha-D-Ribose 5-phosphate <-> D-ribulose 5-phosphate(2-)  (cytosol)
   Genes: 1154927.3.637_39.peg

14. Ribulose 5-Phosphate 3-Epimerase, EC 5.1.3.1
   D-ribulose 5-phosphate(2-) <-> D-xylulose 5-phosphate(2-)  (cytosol)
   Genes: (SAG0336_RS114715 or SAG0336_RS114515 or WP_000106178.1) or (WP_000139163.1 or SAG0336_RS119155)

15. D-Xylulose 5-phosphate D-glyceraldehyde-3-phosphate-lyase, EC 4.1.2.22
   hydrogenphosphate + D-xylulose 5-phosphate(2-) -> Acetyl phosphate + Glyceraldehyde 3-phosphate + Water  (cytosol)
   Genes: SAG0336_RS114405 or WP_001288405.1

16. Ribokinase, EC 2.7.1.15
   ATP + D-ribose -> ADP + proton + alpha-D-Ribose 5-phosphate  (cytosol)
   Genes: SAG0336_RS116655 or WP_000065857.1

17. D-Ribulokinase, EC 2.7.1.47
   ATP + D-ribulose -> ADP + proton + D-ribulose 5-phosphate(2-)  (cytosol)
   Genes: SAG0336_RS118165 or WP_000280417.1

18. Xylulokinase, EC 2.7.1.17
   ATP + D-xylulose -> ADP + proton + D-xylulose 5-phosphate(2-)  (cytosol)
   Genes: SAG0336_RS114385

Genes: SAG0336_RS116655, WP_000065857.1, SAG0336_RS118490, 1154927.3.1025_1.peg, SAG0336_RS116695, SAG0336_RS117770, SAG0336_RS117815, SAG0336_RS114275, SAG0336_RS119070, WP_000077187.1_A, SAG0336_RS112650, WP_000300549.1_A, WP_000077187.1_B, SAG0336_RS118485, WP_000300549.1_B, SAG0336_RS116920, SAG0336_RS119875, SAG0336_RS112200, SAG0336_RS118165, WP_000280417.1, SAG0336_RS114715, SAG0336_RS114515, WP_000106178.1, WP_000139163.1, SAG0336_RS119155, 1154927.3.637_39.peg, 1154927.3.1540_41.peg, 1154927.3.1615_41.peg, 1154927.3.1487_43.peg, 1154927.3.1488_44.peg, 1154927.3.1539_42.peg, 1154927.3.1946_42.peg, SAG0336_RS114405, WP_001288405.1, SAG0336_RS114385